Recon2.v04 (opencobra/cobratoolbox): Cysteine Metabolism
Organism: Homo sapiens
3 reactions and 4 genes.

- L-serine => Ammonium + pyruvate in the cytosol. L-serine ammonia-lyase Glycine, serine and threonine metabolism EC:4.3.1.17, encoded by SDS. PMID 4433562.
- H2O + L-cysteine <=> Ammonium + H+ + pyruvate + hydrosulfide in the cytosol. L-Cysteine L-homocysteine-lyase (deaminating) Cysteine metabolism EC:4.4.1.1, encoded by CTH. PMID 10212249, 629532.
- H+ + Sulfite + 3-mercaptopyruvate => pyruvate + hydroxidodioxidosulfidosulfate(1-) in the cytosol. 3-Mercaptopyruvate:cyanide sulfurtransferase Cysteine metabolism EC:2.8.1.2, encoded by MPST or TST. PMID 1953758, 851908.

Genes: SDS, CTH, MPST, TST